Galactose metabolism in an organism or community that the file does not name
Subsystem of Model Exported from COBRA Toolbox (emilpaulitz/PCM), a genome-scale metabolic model of an organism or community that the file does not name. It holds 7 reactions and 1 gene.

- H2O, water + 3-beta-D-Galactosyl-sn-glycerol => Glycerol + D-Galactose in the chloroplast. galactosylglycerol galactohydrolase (EC 3.2.1.22), no gene assigned. KEGG R01104; MetaNetX MNXR145004. Evidence and GPR from Uniprot or BRENDA
- D-Galactose <=> alpha-D-Galactose in the chloroplast. D-galactose 1-epimerase; (EC 5.1.3.3), no gene assigned. KEGG R10619; MetaNetX MNXR113944. Unclear enzyme, but required to connect metabolism
- Adenosine 5-triphosphate + H+, proton + alpha-D-Galactose <=> Adenosine 5-diphosphate + alpha-D-Galactose 1-phosphate in the chloroplast. ATP:alpha-D-galactose 1-phosphotransferase (EC 2.7.1.6), no gene assigned. Rhea 13553, 13554; KEGG R01092; MetaNetX MNXR198785. Evidence and GPR from Uniprot or BRENDA
- UDP-Glucose + alpha-D-Galactose 1-phosphate <=> UDP-alpha-D-galactose + 2 H+, proton + Glucose 1-phosphate in the chloroplast. UDP-glucose:alpha-D-galactose-1-phosphate uridylyltransferase (EC 2.7.7.12), no gene assigned. Rhea 13989, 13990; KEGG R00955; MetaNetX MNXR152269. Evidence and GPR from Uniprot or BRENDA
- Uridine triphosphate + alpha-D-Galactose 1-phosphate <=> Diphosphate, Pyrophosphate + UDP-alpha-D-galactose + H+, proton in the chloroplast. UTP:alpha-D-galactose-1-phosphate uridylyltransferase (EC 2.7.7.10, 2.7.7.64), no gene assigned. Rhea 14209, 14210; KEGG R00502; MetaNetX MNXR144933. Evidence and GPR from Uniprot or BRENDA
- 2 H+, proton + Glucose 1-phosphate <=> alpha-D-Glucose 6-phosphate in the chloroplast. alpha-D-Glucose 1-phosphate 1,6-phosphomutase (EC 5.4.2.2), encoded by ATIshikawa_5G50500. Rhea 23536, 23537; KEGG R00959; MetaNetX MNXR145963.
- H2O, water + Sucrose => Glucose + D-Fructose in the chloroplast. sucrose glucohydrolase (EC 3.2.1.10, 3.2.1.20, 3.2.1.26, 3.2.1.48), no gene assigned. KEGG R00801; MetaNetX MNXR146419. Evidence and GPR from Uniprot or BRENDA